A KEGG organism pathway
Organism: Shewanella sp. JNE2 (Prokaryotes > Bacteria > other Gammaproteobacteria > Shewanella)
The steps and any description are KEGG's general ones. This genome's genes are matched to them by orthology.

Reaction sequence 1:
1. Acetyl-CoA + Oxaloacetate <=> Citrate. Citrate + CoA <=> Acetyl-CoA + H2O + Oxaloacetate (R00351, EC 2.3.3.1, 2.3.3.5). Catalysed by citrate synthase: MZ182_11405; 2-methylcitrate synthase: prpC (MZ182_18925).
2. Citrate <=> cis-Aconitate. Citrate <=> cis-Aconitate + H2O (R01325, EC 4.2.1.3). Catalysed by aconitate hydratase 2 / 2-methylisocitrate dehydratase: acnB (MZ182_18080).
3. cis-Aconitate <=> Isocitrate. Isocitrate <=> cis-Aconitate + H2O (R01900, EC 4.2.1.3). Catalysed by aconitate hydratase 2 / 2-methylisocitrate dehydratase: acnB.
4. Isocitrate => Glyoxylate. Isocitrate <=> Succinate + Glyoxylate (R00479, EC 4.1.3.1). Catalysed by isocitrate/methylisocitrate lyase: aceA (MZ182_05915).
5. Acetyl-CoA + Glyoxylate <=> (S)-Malate. (S)-Malate + CoA <=> Acetyl-CoA + H2O + Glyoxylate (R00472, EC 2.3.3.9). Catalysed by malate synthase: aceB (MZ182_05910).
6. (S)-Malate <=> Oxaloacetate. (S)-Malate + NAD+ <=> Oxaloacetate + NADH + H+ (R00342, EC 1.1.1.37). Catalysed by malate dehydrogenase: mdh (MZ182_17140).

Reaction sequence 2 (genes listed for only part of it):
1. D-Ribulose 1,5-bisphosphate => 2-Phosphoglycolate + 3-Phospho-D-glycerate. Reaction R03140. No gene is listed for this step.
2. 2-Phosphoglycolate => Glycolate. 2-Phosphoglycolate + H2O <=> Glycolate + Orthophosphate (R01334, EC 3.1.3.18). Catalysed by phosphoglycolate phosphatase: MZ182_07740, MZ182_19200.
3. Glycolate + Oxygen <=> Glyoxylate + Hydrogen peroxide. Reaction R00475. No gene is listed for this step.
4. Hydrogen peroxide => Oxygen. 2 Hydrogen peroxide <=> Oxygen + 2 H2O (R00009, EC 1.11.1.6). Catalysed by catalase: MZ182_02620, MZ182_07075.
5. From the product of step 3: Glyoxylate + L-Glutamate => 2-Oxoglutarate + Glycine. Glycine + 2-Oxoglutarate <=> Glyoxylate + L-Glutamate (R00372, EC 2.6.1.44). Catalysed by alanine-glyoxylate transaminase / serine-glyoxylate transaminase / serine-pyruvate transaminase: MZ182_18760.
* Alternative to step 5: Glyoxylate => Glycine. L-Alanine + Glyoxylate <=> Pyruvate + Glycine (R00369, EC 2.6.1.44). Catalysed by alanine-glyoxylate transaminase / serine-glyoxylate transaminase / serine-pyruvate transaminase: MZ182_18760.
6. Glycine => L-Serine. 5,10-Methylenetetrahydrofolate + Glycine + H2O <=> Tetrahydrofolate + L-Serine (R00945, EC 2.1.2.1). Catalysed by glycine hydroxymethyltransferase: MZ182_14600.
7. L-Serine + Glyoxylate <=> Hydroxypyruvate + Glycine (R00588, EC 2.6.1.45). Catalysed by alanine-glyoxylate transaminase / serine-glyoxylate transaminase / serine-pyruvate transaminase: MZ182_18760.
8. Hydroxypyruvate => D-Glycerate. D-Glycerate + NAD+ <=> Hydroxypyruvate + NADH + H+ (R01388, EC 1.1.1.29). Catalysed by glycerate dehydrogenase: MZ182_04675.
9. D-Glycerate => 3-Phospho-D-glycerate. Reaction R01514. No gene is listed for this step.
10. From the product of step 7: Glycine => Ammonia. Glycine + Tetrahydrofolate + NAD+ <=> 5,10-Methylenetetrahydrofolate + Ammonia + CO2 + NADH + H+ (R01221, EC 1.4.1.27). Catalysed by glycine cleavage system P protein (glycine dehydrogenase): gcvP (MZ182_17085); dihydrolipoyl dehydrogenase: lpdA (MZ182_18110); glycine cleavage system T protein (aminomethyltransferase): gcvT (MZ182_17095); glycine cleavage system H protein: gcvH (MZ182_17090).

Further reactions:
* Acetyl-CoA => Acetoacetyl-CoA. 2 Acetyl-CoA <=> CoA + Acetoacetyl-CoA (R00238, EC 2.3.1.9). Catalysed by acetyl-CoA C-acetyltransferase: MZ182_06680.
* Formate <=> CO2. Formate + NAD+ <=> H+ + CO2 + NADH (R00519, EC 1.17.1.9). Catalysed by formate dehydrogenase major subunit: fdhF (MZ182_16300), MZ182_19360, MZ182_19380; formate dehydrogenase iron-sulfur subunit: fdh3B (MZ182_19365), fdh3B (MZ182_19385); formate dehydrogenase subunit gamma: MZ182_19370, MZ182_19390.
* Glycolate <=> Glyoxylate. Glycolate + NAD+ <=> Glyoxylate + NADH + H+ (R00717, EC 1.1.1.29). Catalysed by glycerate dehydrogenase: MZ182_04675.
* L-Glutamate => L-Glutamine. ATP + L-Glutamate + Ammonia <=> ADP + Orthophosphate + L-Glutamine (R00253, EC 6.3.1.2). Catalysed by glutamine synthetase: glnA (MZ182_01340), MZ182_05180.
* D-Glycerate => 2-Phospho-D-glycerate. D-Glycerate + ATP <=> 2-Phospho-D-glycerate + ADP (R08572, EC 2.7.1.165). Catalysed by glycerate 2-kinase: MZ182_07065.
* Acetate => Acetyl-CoA. ATP + Acetate + CoA <=> AMP + Diphosphate + Acetyl-CoA (R00235, EC 6.2.1.1). Catalysed by acetyl-CoA synthetase: acs (MZ182_11790).
* 4-Hydroxy-2-oxoglutarate <=> Pyruvate + Glyoxylate (R00470, EC 4.1.3.42). Catalysed by 2-dehydro-3-deoxyphosphogluconate aldolase / (4S)-4-hydroxy-2-oxoglutarate aldolase: MZ182_09490.
* N-Formylderivatives => Formate. 10-Formyltetrahydrofolate + H2O <=> Formate + Tetrahydrofolate (R00944, EC 3.5.1.10). Catalysed by formyltetrahydrofolate deformylase: purU (MZ182_06420).

Other genes on the map:
* MZ182_07800: NAD(P)-dependent oxidoreductase

The pathway described above: Glyoxylate and dicarboxylate metabolism - Shewanella sp. JNE2
KEGG pathway shej00630
Class: Metabolism > Carbohydrate metabolism

Modules complete in this genome:
* Glyoxylate cycle (M00012)
* Glycine cleavage system (M00621)
